Leaf67 (apachecolab/GEM-Generation-Pipeline): Fatty acid oxidation
Organism: an organism or community that the file does not name
21 reactions and 14 genes.

1. 3-ketoacyl-CoA thiolase
   3-Oxohexadecanoyl-CoA + CoA => Acetyl-CoA + Tetradecanoyl-CoA (n-C14:0CoA)  (cytosol)
   Genes: WP_055994757.1

2. Acetyl-CoA carboxylase, EC 6.4.1.2
   Acetyl-CoA + ATP + Bicarbonate => ADP + H+ + Malonyl CoA + Phosphate  (cytosol)
   Genes: WP_055996569.1 or (WP_055994702.1 and WP_055996569.1) or (WP_055994702.1 and WP_055999796.1) or (WP_055994702.1 and WP_055996566.1 and WP_055996569.1) or (WP_055994702.1 and WP_055996569.1 and WP_055999796.1) or (WP_055994702.1 and WP_055996566.1 and WP_055996569.1 and WP_055999796.1)

3. Malonyl-CoA-ACP transacylase, EC 2.3.1.-, 2.3.1.0, 2.3.1.39, 2.3.1.85, 2.3.1.86
   Acyl carrier protein + Malonyl CoA <=> CoA + Malonyl-[acyl-carrier protein]  (cytosol)
   Genes: WP_055760552.1 or WP_055997061.1 or (WP_055760552.1 and WP_055997061.1)

4. 3-ketoacyl-CoA thiolase
   3-Oxodecanoyl-CoA + CoA => Acetyl-CoA + Octanoyl-CoA (n-C8:0CoA)  (cytosol)
   Genes: WP_055994757.1

5. 3-ketoacyl-CoA thiolase
   3-Oxotetradecanoyl-CoA + CoA => Acetyl-CoA + Dodecanoyl-CoA (n-C12:0CoA)  (cytosol)
   Genes: WP_055994757.1

6. 3-cis-2-trans-enoyl-CoA isomerase, EC 5.3.3.8
   Tetradecenoyl-CoA (n-C14:1CoA) <=> Trans-Tetradec-2-enoyl-CoA  (cytosol)
   Genes: WP_055998298.1

7. Decanoate transport via diffusion (extracellular to periplasm)
   Decanoate (n-C10:0) [extracellular space] <=> Decanoate (n-C10:0) [periplasm]

8. Fatty-acyl-ACP hydrolase, EC 3.1.2.21
   H_2O + Octanoyl-ACP (n-C8:0ACP) => Acyl carrier protein + H+ + Octanoate (n-C8:0)  (cytosol)

9. Fatty-acid-CoA thioesterase (octadecanoate), EC 3.1.2.2
   H_2O + Stearoyl-CoA (n-C18:0CoA) => CoA + H+ + Octadecanoate (n-C18:0)  (cytosol)
   Genes: WP_200910764.1

10. Fatty acid  CoA ligase  tetradecanoate
   ATP + CoA + Tetradecanoate (n-C14:0) => AMP + Diphosphate + Tetradecanoyl-CoA (n-C14:0CoA)  (cytosol)
   Genes: WP_055995802.1 or WP_055997052.1

11. Fatty acid  CoA ligase  hexadecenoate
   ATP + CoA + Hexadecenoate (n-C16:1) => AMP + Hexadecenoyl-CoA (n-C16:1CoA) + Diphosphate  (cytosol)
   Genes: WP_055995802.1 or WP_055997052.1

12. 3-cis-2-trans-enoyl-CoA isomerase, EC 5.3.3.8
   Hexadecenoyl-CoA (n-C16:1CoA) <=> Trans-Hexadec-2-enoyl-CoA  (cytosol)
   Genes: WP_055998298.1

13. Linoleic acid:CoA ligase (AMP-forming), EC 6.2.1.3
   ATP + CoA + Linoleic acid (all cis C18:2) n-6 => AMP + Linoleic coenzyme A + Diphosphate  (cytosol)

14. Formate dehydrogenase, EC 1.2.1.2
   Formate + NAD+ => CO_2 + NADH  (cytosol)
   Genes: WP_055994760.1 or WP_055994763.1

15. 3-cis-2-trans-enoyl-CoA isomerase, EC 5.3.3.8
   Octadecenoyl-CoA (n-C18:1CoA) <=> Trans-Octadec-2-enoyl-CoA  (cytosol)
   Genes: WP_055998298.1

16. Fatty-acid-CoA thioesterase (hexadecanoate), EC 3.1.2.2, 3.1.2.22
   H_2O + Palmitoyl-CoA (n-C16:0CoA) => CoA + H+ + Hexadecanoate (n-C16:0)  (cytosol)
   Genes: WP_055995571.1 or WP_200910764.1

17. Fatty acid  CoA ligase  hexadecanoate, EC 6.2.1.3
   ATP + CoA + Hexadecanoate (n-C16:0) => AMP + Palmitoyl-CoA (n-C16:0CoA) + Diphosphate  (cytosol)
   Genes: WP_055995802.1 or WP_055997052.1

18. Fatty-acid-CoA thioesterase (octadecenoate)
   H_2O + Octadecenoyl-CoA (n-C18:1CoA) => CoA + H+ + Octadecenoate (n-C18:1)  (cytosol)
   Genes: WP_200910764.1

19. Fatty acid  CoA ligase  octadecenoate
   ATP + CoA + Octadecenoate (n-C18:1) => AMP + Octadecenoyl-CoA (n-C18:1CoA) + Diphosphate  (cytosol)
   Genes: WP_055995802.1 or WP_055997052.1

20. Fatty-acid--CoA ligase
   ATP + CoA + Vaccenic acid => AMP + Diphosphate + Vaccenyl coenzyme A  (cytosol)

21. Palmitoyl Coenzyme A Hydrolase
   H_2O + Vaccenyl coenzyme A => CoA + H+ + Vaccenic acid  (cytosol)
   Genes: WP_200910764.1

Genes: WP_055994757.1, WP_055996569.1, WP_055994702.1, WP_055999796.1, WP_055996566.1, WP_055998298.1, WP_055995571.1, WP_200910764.1, WP_055995802.1, WP_055997052.1, WP_055994760.1, WP_055994763.1, WP_055760552.1, WP_055997061.1